32019.101 (emmamglass/Bacterial_Pathogens_GENRE_Database), a genome-scale metabolic model of Campylobacter fetus subsp. fetus: subsystems with one or two reactions
The model file names no subsystems; reactions are grouped by the subsystem or pathway that their identifiers have in BiGG, VMH, KEGG or MetaCyc, so a group may be only a fragment of its pathway.
Gene identifiers with a prefix, such as cfv:CFVI03293_1620, appear to be sequence matches in KEGG and can belong to other species.

1. 1-deoxy-1-imino-D-erythrose 4-phosphate synthase, EC 2.2.1.1
   ribose-5-phosphate + Aminofructose 6-phosphate <-> Iminoerythrose 4-phosphate + Sedoheptulose7-phosphate  (cytosol)
   Genes: cfv:CFVI03293_1620 or cft:CFF04554_1597 or cff:CFF8240_0069
Subsystem: Biosynthesis of ansamycins

1. Transketolase, Putative, EC 2.2.1.1
   D-fructose-6-phosphate + Glyceraldehyde3-phosphate <-> D-Erythrose4-phosphate + D-Xylulose5-phosphate  (cytosol)
   Genes: cfv:CFVI03293_1620 or cft:CFF04554_1597 or cff:CFF8240_0069
2. Sedoheptulose 1,7-Bisphosphate D-Glyceraldehyde-3-Phosphate-Lyase, EC 4.1.2.-, 4.1.2.13
   Glycerone-phosphate + D-Erythrose4-phosphate <-> Sedoheptulose 1,7-bisphosphate  (cytosol)
   Genes: cff:CFF8240_0515
Subsystem: Carbon fixation in photosynthetic organisms

1. FMN reductase, EC 1.5.1.-, 1.5.1.29, 1.5.1.38
   NADPH + FMN + H+ <-> NADP + FMNH2  (cytosol)
   Genes: arh:AHiyo8_35660
Subsystem: Butirosin and neomycin biosynthesis

1. L-Aspartate 1-Carboxy-Lyase (Beta-Alanine-Forming), EC 4.1.1.11, 4.1.1.15
   L-Aspartate + H+ -> beta-Alanine + CO2  (cytosol)
   Genes: hey:MWE_1561 or cff:CFF8240_0064
2. Pantoate:Beta-Alanine Ligase (Amp-Forming), EC 6.3.2.1
   Pantoate + ATP + beta-Alanine -> PAN + PPi + AMP + 2 H+  (cytosol)
   Genes: cff:CFF8240_1370
Subsystem: beta-Alanine metabolism

1. Acrylamidase, EC 3.5.1.4
   Acrylamide + H2O -> Acrylate + NH3  (cytosol)
   Genes: lagg:B0E33_10030
2. NIT2 (NITRILASE 2), EC 3.5.5.1
   NH3 + PACT -> Benzyl cyanide + 2 H2O + H+  (cytosol)
   Genes: cff:CFF8240_0615
Subsystem: Styrene degradation

1. Phosphatidylcholine 2-acylhydrolase, EC 3.1.1.4
   Lecithin + H2O <-> Arachidonate + 2-Lysolecithin  (cytosol)
   Genes: dpb:BABL1_gene_172 or cff:CFF8240_0197
Subsystem: Arachidonic acid metabolism

1. Phosphatidylcholine 2-acylhydrolase, EC 3.1.1.4
   H2O + Lecithin <-> Linoleate + 2-Lysolecithin  (cytosol)
   Genes: dpb:BABL1_gene_172 or cff:CFF8240_0197
Subsystem: Linoleic acid metabolism

1. rxn07649, EC 3.1.1.4
   H2O + Lecithin <-> Linolenate + 2-Lysolecithin  (cytosol)
   Genes: dpb:BABL1_gene_172 or cff:CFF8240_0197
2. rxn07650, EC 3.1.1.32
   H2O + Lecithin <-> 3-Lysolecithin + Linolenate  (cytosol)
   Genes: cff:CFF8240_0197
Subsystem: alpha-Linolenic acid metabolism

1. Cmp-3-Deoxy-D-Manno-Oct-2-Ulosonate:(Kdo)2-Lipid Iva 3-Deoxy-D-Manno-Oct-2-Ulosonate Transferase [(2->8) Glycosidic Bond-Forming], EC 2.4.99.14
   CMP-KDO + kdo2-lipid iva <-> Kdo3-lipid IVA + CMP + H+  (cytosol)
   Genes: hhl:Halha_2401 or gdj:Gdia_3122 or cfz:CSG_9510 or hor:Hore_18890
Subsystem: Kdo transfer to lipid IVA III (Chlamydia)

1. 3-Fumarylpyruvate Fumarylhydrolase, EC 3.7.1.-, 3.7.1.20, 3.7.1.5
   3-Fumarylpyruvate + H2O -> Pyruvate + H+ + Fumarate  (cytosol)
   Genes: aqt:FN924_17550
Subsystem: Tyrosine metabolism

1. O3-Acetyl-L-serine acetate-lyase (adding hydrogen sulfide), EC 2.5.1.47
   Selenide + O-Acetyl-L-serine <-> Selenocysteine + Acetate  (cytosol)
   Genes: cff:CFF8240_0922
Subsystem: superpathway of seleno-compound metabolism

1. Galactan Galactohydrolase, EC 3.2.1.145, 3.2.1.23
   H2O -> beta D-Galactose  (cytosol)
   Genes: pdi:BDI_1518
2. 4-epimerase, EC 5.1.3.2
   UDP-glucose <-> UDP-galactose  (cytosol)
   Genes: cff:CFF8240_1392
Subsystem: Galactose metabolism

1. 6-thioinosine 5'-monophosphate:NAD+ oxidoreductase, EC 1.1.1.205
   6-Thioinosine 5'-monophosphate + H2O + NAD <-> 6-Thioxanthine 5'-monophosphate + NADH + H+  (cytosol)
   Genes: cff:CFF8240_0612 or fcn:FN3523_0610
2. 6-Thioxanthine 5'-Monophosphate:L-Glutamine Amido-Ligase (Amp-Forming), EC 6.3.5.2
   H2O + ATP + L-Glutamine + 6-Thioxanthine 5'-monophosphate <-> 6-Thioguanosine monophosphate + PPi + AMP + L-Glutamate + 3 H+  (cytosol)
   Genes: cfv:CFVI03293_1315
Subsystem: Drug metabolism - other enzymes

1. D-Arginine:2-oxoglutarate aminotransferase, EC 2.6.1.21
   D-Arginine + 2-Oxo acid <-> 2-Oxo-5-guanidinopentanoate + D-Amino acid  (cytosol)
   Genes: cff:CFF8240_0563
2. D-Ornithine:2-oxoglutarate aminotransferase, EC 2.6.1.21
   D-Ornithine + 2-Oxo acid <-> 2-Oxo-5-aminovalerate + D-Amino acid  (cytosol)
   Genes: cff:CFF8240_0563
Subsystem: D-Arginine and D-ornithine metabolism

1. N-Acetyl-D-galactosaminyl-(N-acetylneuraminyl)-D-galactosyl-D- glucosylceramide N-acetylhexosaminohydrolase, EC 3.2.1.52
   GM2 + H2O <-> N-Acetyl-beta-D-galactosamine + GM3  (cytosol)
   Genes: gdj:Gdia_1396
Subsystem: Glycosphingolipid biosynthesis - ganglio series

1. D-Arabinose-5-Phosphate Aldose-Ketose-Isomerase, EC 5.3.1.13
   D-Ribulose5-phosphate <-> D-Arabinose5-phosphate  (cytosol)
   Genes: cff:CFF8240_1810
Subsystem: superpathway of (Kdo)2-lipid A biosynthesis

1. 4-Carboxymuconolactone carboxy-lyase, EC 4.1.1.44
   4-Carboxymuconolactone + H+ -> 3-oxoadipate-enol-lactone + CO2  (cytosol)
   Genes: hhm:BN341_12140 or cfp:CR44_08805
2. 4-oxalocrotonate tautomerase, EC 5.3.2.-, 5.3.2.6
   2-Hydroxymuconate <-> 4-Oxalocrotonate  (cytosol)
   Genes: cff:CFF8240_1472 or cff:CFF8240_0310
Subsystem: Benzoate degradation

1. Sulfatide sulfohydrolase, EC 3.1.6.1, 3.1.6.8
   Sulfatide + H2O <-> Cerebroside + Sulfate + H+  (cytosol)
   Genes: vir:X953_15095
Subsystem: Sphingolipid metabolism

1. Estrone 3-sulfate sulfohydrolase, EC 3.1.6.1, 3.1.6.2
   Estrone 3-sulfate + H2O -> Estrone + Sulfate + H+  (cytosol)
   Genes: vir:X953_15095
Subsystem: Steroid hormone biosynthesis

1. rxn07573, EC 1.1.1.-
   3-Oxostearoyl-CoA + NADPH + H+ <-> 3-Hydroxystearoyl-CoA + NADP  (cytosol)
   Genes: hcp:HCN_0758 or cfv:CFVI03293_1400 or pmx:PERMA_1399
Subsystem: Biosynthesis of unsaturated fatty acids

1. Pyruvate Dehydrogenase, EC 1.2.1.-, 1.2.1.M10, 1.2.4.1
   NAD + CoA + Pyruvate <-> NADH + CO2 + Acetyl-CoA  (cytosol)
   Genes: vmo:VMUT_1161
Subsystem: pyruvate fermentation to acetate and lactate I

1. ATP:molybdopterin adenylyltransferase, EC 2.7.7.75
   Molybdopterin + ATP <-> 5'-O-{[({[(5aR,8R,9aR)-2-amino-4-oxo-6-sulfanyl-7-sulfido-3,5,5a,8,9a,10-hexahydro-4H-pyrano[3,2-g]pteridin-8-yl]methoxy}phosphinato)oxy]phosphinato}adenosine + PPi  (cytosol)
   Genes: rpne:NCTC8284_03738 or cff:CFF8240_0858
2. Adenylyl-Molybdopterin:Molybdate Molybdate Transferase (Amp-Forming), EC 2.10.1.1
   Molybdate + 5'-O-{[({[(5aR,8R,9aR)-2-amino-4-oxo-6-sulfanyl-7-sulfido-3,5,5a,8,9a,10-hexahydro-4H-pyrano[3,2-g]pteridin-8-yl]methoxy}phosphinato)oxy]phosphinato}adenosine + H+ <-> Mo-molybdopterin + H2O + AMP  (cytosol)
   Genes: cff:CFF8240_0889 or iva:Isova_2221 or aai:AARI_04680 or cff:CFF8240_0189
Subsystem: molybdenum cofactor biosynthesis

1. Itaconate--CoA ligase (ADP-forming), EC 6.2.1.5
   Itaconate + ATP + CoA <-> Itaconyl-CoA + ADP + Phosphate  (cytosol)
   Genes: cff:CFF8240_0910 or cff:CFF8240_0911
Subsystem: C5-Branched dibasic acid metabolism

1. Carbonic acid hydro-lyase, EC 4.2.1.1
   H+ + H2CO3 <-> H2O + CO2  (cytosol)
   Genes: cft:CFF04554_1734
Subsystem: cyanate degradation

1. 5-fluoromuconolactone lactonohydrolase, EC 3.1.1.45
   5-Fluoromuconolactone + H2O <-> F- + 2 H+ + Maleylacetate  (cytosol)
   Genes: xba:C7S18_18470
2. 4-fluoromuconolactone lactonohydrolase, EC 3.1.1.45
   4-Fluoromuconolactone + H2O <-> 2 H+ + F- + Maleylacetate  (cytosol)
   Genes: xba:C7S18_18470
Subsystem: Fluorobenzoate degradation

1. Dienelactone Hydrolase, EC 3.1.1.45
   2-Chloro-5-methyl-cis-dienelactone + H2O <-> 2-Chloro-5-methylmaleylacetate + H+  (cytosol)
   Genes: xba:C7S18_18470
2. Dienelactone Hydrolase, EC 3.1.1.45
   3-Chloro-2-methylmaleylacetate + H+ -> 3-Chloro-2-methyldienelactone + H2O  (cytosol)
   Genes: xba:C7S18_18470
Subsystem: Toluene degradation

1. N-cyclohexylformamide hydro-lyase, EC 4.2.1.103
   N-Cyclohexylformamide + H+ <-> Cyclohexyl isocyanide + H2O  (cytosol)
   Genes: ccoc:CCON33237_1222
Subsystem: Caprolactam degradation

1. delta2-isopentenyl-diphosphate:tRNA isopentenyltransferase, EC 2.5.1.75
   DMAPP + tRNA <-> tRNA containing 6-isopentenyladenosine + PPi  (cytosol)
   Genes: cff:CFF8240_0216
Subsystem: Zeatin biosynthesis

1. S-Methyl-5'-Thioadenosine Amidohydrolase, EC 3.5.4.31
   H2O + H+ + 5-Methylthioadenosine <-> 5'-Deoxy-5'-methylthioinosine + NH3  (cytosol)
   Genes: metf:CFE53_00570
Subsystem: S-methyl-5'-thioadenosine degradation III

1. Benzoyl-Coa,Nadph:Oxygen Oxidoreductase (2,3-Hydroxylating), EC 1.14.12.21, 1.14.13.208
   Benzoyl-CoA + NADPH + O2 + H+ -> 2,3-Dihydro-2,3-dihydroxybenzoyl-CoA + H2O + NADP  (cytosol)
   Genes: bbt:BBta_6638
Subsystem: benzoyl-CoA degradation I (aerobic)

1. 2-Hydroxy-5-Methyl-Cis,Cis-Muconate 2-Oxo-5-Methyl-Cis-Muconate Isomerase, EC 5.3.2.-
   2-Hydroxy-5-methyl-cis,cis-muconate <-> 2-Oxo-5-methyl-cis-muconate  (cytosol)
   Genes: cff:CFF8240_1472 or cff:CFF8240_0310
Subsystem: Xylene degradation

1. alpha-Aminopropiononitrile aminohydrolase, EC 3.5.5.1
   alpha-Aminopropiononitrile + 2 H2O + H+ <-> NH3 + D-Alanine  (cytosol)
   Genes: cff:CFF8240_0615
2. gamma-Amino-gamma-cyanobutanoate aminohydrolase, EC 3.5.5.1
   4-Amino-4-cyanobutanoic acid + 2 H2O <-> NH3 + D-Glutamate  (cytosol)
   Genes: cff:CFF8240_0615
Subsystem: Cyanoamino acid metabolism

1. rxn04550, EC 2.4.1.-
   dTDP-beta-D-mycarose + Premithramycin A2' <-> Premithramycin A3 + dTDP  (cytosol)
   Genes: ag:CAK50784
Subsystem: Biosynthesis of type II polyketide products

1. Reduced Ferredoxin:Acetylene Oxidoreductase (Atp-Hydrolysing), EC 1.18.6.1
   Ethyne + H2O + ATP + H+ + Reducedferredoxin <-> Ethylene + ADP + Phosphate + Oxidizedferredoxin  (cytosol)
   Genes: mae:Maeo_0506
Subsystem: Chloroalkane and chloroalkene degradation

1. Phosphoenolpyruvate 2,3-phosphonomutase, EC 5.4.2.9
   3-Phosphonopyruvate -> Phosphoenolpyruvate + H+  (cytosol)
   Genes: scl:sce7305
Subsystem: Phosphonate and phosphinate metabolism

1. Acetyl-Coa:Phosphate Acetyltransferase, EC 2.3.1.8
   Phosphate + Acetyl-CoA <-> Acetylphosphate + CoA  (cytosol)
   Genes: cft:CFF04554_0819
2. Acetate Kinase (Ec:2.7.2.1), EC 2.7.2.15
   ATP + Acetate <-> ADP + Acetylphosphate  (cytosol)
   Genes: cff:CFF8240_0812
Subsystem: Taurine and hypotaurine metabolism

1. L-Citrulline N5-carbamoyldihydrolase, EC 3.5.1.20
   H2O + 2 H+ + Citrulline <-> CO2 + NH3 + Ornithine  (cytosol)
Subsystem: L-proline biosynthesis II (from arginine)

1. Rxnqt-4383.M, EC 2.3.1.15
   Glycerol-3-phosphate + strcoa <-> CoA + 1-octadecanoyl-sn-glycerol 3-phosphate  (cytosol)
Subsystem: superpathway of phospholipid biosynthesis I (bacteria)

1. rxn45238_c
   L-Cysteine <-> (2R)-2-azaniumyl-4-{[(2R)-2-azaniumyl-2-carboxylatoethyl]sulfanyl}butanoate + H2S  (cytosol)
Subsystem: hydrogen sulfide biosynthesis II (mammalian)

1. rxn46381_c
   ATP + L-Leucine + Indoleacetate -> PPi + AMP + H+  (cytosol)
Subsystem: superpathway of indole-3-acetate conjugate biosynthesis

1. rxn47399_c, EC 2.6.1.85
   L-Glutamate -> L-Glutamine + Chorismate  (cytosol)
Subsystem: superpathway of chorismate metabolism

1. Acyl-Coa:Malonyl-Coa C-Acyltransferase (Decarboxylating, Oxoacyl- And Enoyl-Reducing, Thioester-Hydrolysing), EC 2.3.1.161
   11 NADPH + S-Adenosyl-L-methionine + Acetyl-CoA + 18 H+ + 8 Malonyl-CoA -> Dihydromonacolin L + 6 H2O + 11 NADP + 9 CoA + 8 CO2 + S-Adenosyl-homocysteine  (cytosol)
Subsystem: lovastatin biosynthesis

1. CDPdiacylglycerol:myo-inositol 3-phosphatidyltransferase, EC 2.7.8.11
   L-Inositol + CDP-diacylglycerol <-> 1-Phosphatidyl-myo-inositol + CMP + H+  (cytosol)
2. 1-Phosphatidyl-D-myo-inositol inositolphosphohydrolase, EC 3.1.4.3, 4.6.1.13
   H2O + 1-Phosphatidyl-myo-inositol <-> H+ + Inositol 1-phosphate + 1,2-Diacyl-sn-glycerol  (cytosol)
Subsystem: Inositol phosphate metabolism

1. type III pantothenate kinase, EC 2.7.1.33
   ADP + H+ -> ATP + PAN  (cytosol)
Subsystem: superpathway of coenzyme A biosynthesis III (mammals)